One subsystem of SRR9222405.asm1 (Gibbons-Lab/2021_microbiome_course_data), a genome-scale metabolic model of an organism or community that the file does not name: 38 reactions and 41 genes.
The model file names no subsystems; reactions are grouped by the subsystem or pathway that their identifiers have in BiGG, VMH, KEGG or MetaCyc, so a group may be only a fragment of its pathway.

1. Acetylornithine transaminase, EC 2.6.1.11
   N2-Acetyl-L-ornithine + 2-Oxoglutarate <-> N-Acetyl-L-glutamate 5-semialdehyde + L-Glutamate  (cytosol)
   Genes: k141_29_6 or k141_398_55 or k141_81_36 or k141_86_64

2. N-acetyl-g-glutamyl-phosphate reductase, EC 1.2.1.38
   N-Acetyl-L-glutamate 5-semialdehyde + NADP+ + Phosphate <-> N-Acetyl-L-glutamyl 5-phosphate + H+ + NADPH  (cytosol)
   Genes: k141_29_7 or k141_398_54

3. N-acetylornithine deacetylase
   N-Acetyl-L-glutamate 5-semialdehyde + H2O -> Acetate + L-Glutamate 5-semialdehyde  (cytosol)
   Genes: k141_379_18

4. L-glutamate 5-semialdehyde dehydratase (spontaneous)
   L-Glutamate 5-semialdehyde -> 1-Pyrroline-5-carboxylate + H2O + H+  (cytosol)
   Genes: none (spontaneous)

5. 1-pyrroline-5-carboxylate dehydrogenase, EC 1.2.1.88, 1.5.1.12
   1-Pyrroline-5-carboxylate + 2 H2O + NAD+ -> L-Glutamate + H+ + NADH  (cytosol)
   Genes: k141_193_190 or k141_465_16

6. N-acetylglutamate synthase, EC 2.3.1.1
   Acetyl-CoA + L-Glutamate -> N-Acetyl-L-glutamate + CoA + H+  (cytosol)

7. Acetylglutamate kinase, EC 2.7.2.8
   N-Acetyl-L-glutamate + ATP -> N-Acetyl-L-glutamyl 5-phosphate + ADP  (cytosol)
   Genes: k141_126_8 or k141_367_50

8. Glutamate 5-kinase, EC 2.7.2.11
   ATP + L-Glutamate -> ADP + L-Glutamate 5-phosphate  (cytosol)
   Genes: k141_129_4 or k141_129_5 or k141_193_184 or k141_193_185

9. Glutamate-5-semialdehyde dehydrogenase, EC 1.2.1.41
   L-Glutamate 5-phosphate + H+ + NADPH -> L-Glutamate 5-semialdehyde + NADP+ + Phosphate  (cytosol)
   Genes: k141_129_5 or k141_193_184

10. Ornithine transaminase, EC 2.6.1.13
   2-Oxoglutarate + Ornithine <-> L-Glutamate 5-semialdehyde + L-Glutamate  (cytosol)
   Genes: k141_398_55 or k141_81_36 or k141_86_64

11. Glutamate 5 semialdehyde dehydrogenase, EC 1.2.1.41
   L-Glutamate 5-phosphate + H+ + NADH -> L-Glutamate 5-semialdehyde + NAD+ + Phosphate  (cytosol)
   Genes: k141_129_5 or k141_193_184

12. Pyrroline-5-carboxylate reductase, EC 1.5.1.2
   1-Pyrroline-5-carboxylate + 2 H+ + NADPH -> NADP+ + L-Proline  (cytosol)
   Genes: k141_29_1

13. Proline oxidase  L proline  NAD, EC 1.5.1.2, 1.5.99.8
   NAD+ + L-Proline -> 1-Pyrroline-5-carboxylate + 2 H+ + NADH  (cytosol)
   Genes: k141_193_191

14. Pyrroline-5-carboxylate reductase(nadh), EC 1.5.1.2, 1.5.99.8
   1-Pyrroline-5-carboxylate + 2 H+ + NADH -> NAD+ + L-Proline  (cytosol)
   Genes: k141_29_1

15. Proline dehydrogenase, EC 1.5.-.-, 1.5.99.8
   FAD + L-Proline -> 1-Pyrroline-5-carboxylate + FADH2 + H+  (cytosol)
   Genes: k141_193_190 or k141_465_16

16. Aminopeptidase (pro-gly)
   H2O + L-Prolinylglycine -> Glycine + L-Proline  (cytosol)
   Genes: k141_86_153 or k141_90_18

17. Carbamoyl-phosphate synthase (glutamine-hydrolysing), EC 6.3.5.5
   2 ATP + L-Glutamine + H2O + Bicarbonate -> 2 ADP + Carbamoyl phosphate + L-Glutamate + 2 H+ + Phosphate  (cytosol)
   Genes: k141_155_38 or k141_255_2 or k141_255_3 or (k141_155_38 and k141_155_39) or (k141_155_38 and k141_255_2) or (k141_155_38 and k141_28_16) or (k141_255_2 and k141_255_3) or (k141_255_2 and k141_434_160)

18. Ornithine carbamoyltransferase, EC 2.1.3.3
   Carbamoyl phosphate + Ornithine <-> L-Citrulline + H+ + Phosphate  (cytosol)
   Genes: k141_129_6

19. Argininosuccinate synthase, EC 6.3.4.5
   L-Aspartate + ATP + L-Citrulline -> AMP + N(omega)-(L-Arginino)succinate + H+ + Diphosphate  (cytosol)
   Genes: k141_29_8 or k141_377_2 or k141_398_53

20. Argininosuccinate lyase, EC 4.3.2.1
   N(omega)-(L-Arginino)succinate <-> L-Arginine + Fumarate  (cytosol)
   Genes: k141_324_49 or k141_377_2

21. Arginine decarboxylase, EC 4.1.1.19
   L-Arginine + H+ -> Agmatine + CO2  (cytosol)
   Genes: k141_185_62 or k141_600_13

22. Agmatinase, EC 3.5.3.11
   Agmatine + H2O -> Putrescine + Urea  (cytosol)
   Genes: k141_86_65

23. Putrescine Transaminase, EC 2.6.1.29, 2.6.1.82
   2-Oxoglutarate + Putrescine -> 4-Aminobutanal + L-Glutamate  (cytosol)
   Genes: k141_193_537

24. Aminobutyraldehyde dehydrogenase, EC 1.2.1.-, 1.2.1.19, 1.2.1.3
   4-Aminobutanal + H2O + NAD+ -> 4-Aminobutanoate + 2 H+ + NADH  (cytosol)
   Genes: k141_193_190 or k141_30_5 or k141_465_16

25. 4-aminobutyrate transaminase, EC 2.6.1.19
   4-Aminobutanoate + 2-Oxoglutarate -> L-Glutamate + Succinic semialdehyde  (cytosol)
   Genes: k141_193_537 or k141_81_36

26. Succinate-semialdehyde dehydrogenase (NAD), EC 1.2.1.16, 1.2.1.24
   H2O + NAD+ + Succinic semialdehyde -> 2 H+ + NADH + Succinate  (cytosol)
   Genes: k141_193_361 or k141_30_5

27. Succinate-semialdehyde dehydrogenase (NADP), EC 1.2.1.16, 1.2.1.79
   H2O + NADP+ + Succinic semialdehyde -> 2 H+ + NADPH + Succinate  (cytosol)
   Genes: k141_193_361 or k141_30_5 or k141_465_16

28. Arginine racemase
   L-Arginine <-> D-Arginine  (cytosol)

29. L Arginine pyruvate transaminase, EC 2.6.1.84
   L-Arginine + Pyruvate <-> 2-Oxoarginine + L-Alanine  (cytosol)
   Genes: k141_254_26

30. L hydroxyproline reductase  NADP, EC 1.5.1.12, 1.5.1.2
   L 1 Pyrroline 3 hydroxy 5 carboxylate + 2 H+ + NADPH <-> Trans 4 Hydroxy L proline + NADP+  (cytosol)
   Genes: k141_29_1

31. 5-methylthioribose kinase, EC 2.7.1.100
   5-Methylthio-D-ribose + ATP -> 5-Methylthio-5-deoxy-D-ribose 1-phosphate + ADP + H+  (cytosol)
   Genes: k141_193_165

32. 5-methylthioribose-1-phosphate isomerase, EC 5.3.1.23
   5-Methylthio-5-deoxy-D-ribose 1-phosphate <-> 5-Methylthio-5-deoxy-D-ribulose 1-phosphate  (cytosol)
   Genes: k141_193_165 or k141_318_11

33. 5-Methylthio-5-deoxy-D-ribulose 1-phosphate dehydratase, EC 4.2.1.109
   5-Methylthio-5-deoxy-D-ribulose 1-phosphate -> 2,3-diketo-5-methylthio-1-phosphopentane + H2O  (cytosol)

34. Ornithine Decarboxylase, EC 4.1.1.17
   H+ + Ornithine -> CO2 + Putrescine  (cytosol)
   Genes: k141_185_62

35. L-1-pyrroline-3-hydroxy-5-carboxylate dehydrogenase, EC 1.2.1.88, 1.5.1.12
   L 1 Pyrroline 3 hydroxy 5 carboxylate + 2 H2O + NAD+ -> L erythro 4 Hydroxyglutamate + H+ + NADH  (cytosol)
   Genes: k141_465_16

36. L erythro 4 Hydroxyglutamate2 oxoglutarate aminotransferase, EC 2.6.1.23
   2-Oxoglutarate + L erythro 4 Hydroxyglutamate -> 4 Hydroxy 2 oxoglutarate + L-Glutamate  (cytosol)
   Genes: k141_193_417 or k141_254_26 or k141_434_87

37. PY5CCR
   L 1 Pyrroline 3 hydroxy 5 carboxylate + NADH + 2 H+ -> Trans 4 Hydroxy L proline + NAD+  (cytosol)
   Genes: k141_29_1

38. PY5CCR2
   L 1 Pyrroline 3 hydroxy 5 carboxylate + NADPH + 2 H+ -> Trans 4 Hydroxy L proline + NADP+  (cytosol)
   Genes: k141_29_1

Genes: k141_193_537, k141_81_36, k141_193_190, k141_30_5, k141_465_16, k141_126_8, k141_367_50, k141_29_6, k141_398_55, k141_86_64, k141_86_65, k141_29_7, k141_398_54, k141_86_153, k141_90_18, k141_185_62, k141_600_13, k141_324_49, k141_377_2, k141_29_8, k141_398_53, k141_254_26, k141_155_38, k141_255_2, k141_255_3, k141_155_39, k141_28_16, k141_434_160, k141_193_417, k141_434_87, k141_129_5, k141_193_184, k141_129_4, k141_193_185, k141_29_1, k141_193_165, k141_318_11, k141_379_18, k141_129_6, k141_193_191, k141_193_361

Subsystem: Arginine and proline metabolism